TorientalisShintoku (maureencarey/paradigm): Phosphoglycerolipid metabolism
Organism: an organism or community that the file does not name
3 reactions.
The model file names no subsystems; reactions are grouped by the subsystem or pathway that their identifiers have in BiGG, VMH, KEGG or MetaCyc, so a group may be only a fragment of its pathway.

- 1-octadec-9-enoyl-sn-glycerol 3-phosphate + Cis-hexadec-9-enoyl-[acyl-carrier protein] (n-C16:1) -> Acyl carrier protein + 1-(9Z)-octadecenoyl,2-(9Z)-hexadecenoyl-sn-glycerol 3-phosphate in the cytosol. 1-9-Octadecenoyl-sn-glycerol-3-phosphate O-acyltransferase (16:1(9Z)) (ACP Substrate), no gene assigned.
- 1-octadec-9-enoyl-sn-glycerol 3-phosphate + Palmitoyl-ACP (n-C16:0ACP) -> Acyl carrier protein + 1-(9Z)-octadecenoyl,2-hexadecanoyl-sn-glycerol 3-phosphate in the cytosol. 1-9-Octadecenoyl-sn-glycerol-3-phosphate O-acyltransferase (16:0) (ACP Substrate), no gene assigned.
- CTP + H+ + 1-(9Z)-octadecenoyl,2-hexadecanoyl-sn-glycerol 3-phosphate -> CDP-1-(11Z)-octadecenoyl,2-hexadecanoyl-sn-glycerol + Diphosphate in the cytosol. CDP-diacylglycerol synthase (18:1(9Z)/16:0), no gene assigned.